A KEGG organism pathway
Organism: Chryseobacterium sp. Y16C (Prokaryotes > Bacteria > Bacteroidota > Chryseobacterium)
Genes are placed on KEGG's reference pathway by orthology. The organism may not use every step.
Only part of this genome's gene assignments is listed here.

Reaction sequence 1
Step 1: D-Glucose 1-phosphate => dTDP-glucose. dTTP + D-Glucose 1-phosphate <=> Diphosphate + dTDP-glucose (R02328, EC 2.7.7.24). Catalysed by glucose-1-phosphate thymidylyltransferase: rfbA (MKS83_12690).
Step 2: dTDP-glucose => dTDP-4-oxo-6-deoxy-D-glucose. dTDP-glucose <=> dTDP-4-oxo-6-deoxy-D-glucose + H2O (R06513, EC 4.2.1.46). Catalysed by dTDP-glucose 4,6-dehydratase: rfbB (MKS83_12685).
Step 3: dTDP-4-oxo-6-deoxy-D-glucose <=> dTDP-4-dehydro-beta-L-rhamnose (R06514, EC 5.1.3.13). Catalysed by dTDP-4-dehydrorhamnose 3,5-epimerase: rfbC (MKS83_08745).
Step 4: dTDP-4-dehydro-beta-L-rhamnose => dTDP-L-rhamnose. dTDP-L-rhamnose + NADP+ <=> dTDP-4-dehydro-beta-L-rhamnose + NADPH + H+ (R02777, EC 1.1.1.133). Catalysed by dTDP-4-dehydrorhamnose reductase: rfbD (MKS83_16820).

Reaction sequence 2 (genes listed for only part of it)
Step 1: D-Ribulose 5-phosphate <=> D-Arabinose 5-phosphate. Reaction R01530.
Step 2: D-Arabinose 5-phosphate => 3-Deoxy-D-manno-octulosonate 8-phosphate. 3-Deoxy-D-manno-octulosonate 8-phosphate + Orthophosphate <=> Phosphoenolpyruvate + D-Arabinose 5-phosphate + H2O (R03254, EC 2.5.1.55). Catalysed by 2-dehydro-3-deoxyphosphooctonate aldolase (KDO 8-P synthase): kdsA (MKS83_03315).
Step 3: 3-Deoxy-D-manno-octulosonate 8-phosphate => 3-Deoxy-D-manno-octulosonate. Reaction R03350.
Step 4: 3-Deoxy-D-manno-octulosonate => CMP-3-deoxy-D-manno-octulosonate. CTP + 3-Deoxy-D-manno-octulosonate <=> Diphosphate + CMP-3-deoxy-D-manno-octulosonate (R03351, EC 2.7.7.38). Catalysed by 3-deoxy-manno-octulosonate cytidylyltransferase (CMP-KDO synthetase): kdsB (MKS83_03405).

Further reactions
- D-Mannose 1-phosphate <=> GDP-mannose. GTP + D-Mannose 1-phosphate <=> Diphosphate + GDP-mannose (R00885, EC 2.7.7.13). Catalysed by mannose-1-phosphate guanylyltransferase: MKS83_13995.

The pathway described above: O-Antigen nucleotide sugar biosynthesis - Chryseobacterium sp. Y16C
KEGG pathway chrt00541
Class: Metabolism > Glycan biosynthesis and metabolism

Modules complete in this genome
- CMP-KDO biosynthesis, ribulose-5P => CMP-KDO (M00063)
- dTDP-L-Rha biosynthesis, Glc-1P => dTDP-L-Rha (M00793)
